De Novo Triacylglycerol Biosynthesis TG(22:0/18:2(9Z,12Z)/22:2(13Z,16Z)) (SMP0019821, PW020696)

Organism: Homo sapiens
Category: Metabolic

Summary
A triglyceride (TG, triacylglycerol, TAG, or triacylglyceride) is an ester derived from glycerol and three fatty acids. Triglycerides are the main constituents of body fat in humans and other animals, as well as vegetable fat. They are also present in the blood to enable the bidirectional transference of adipose fat and blood glucose from the liver, and are a major component of human skin oils. (Wikipedia) De novo biosynthesis of triglycerides is also known as the phosphatidic acid pathway, and it is mainly associated with the liver and adipose tissue. All membrane-localized enzymes are coloured dark green in the image. First, dihydroxyacetone phosphate (or glycerone phosphate) from glycolysis is used by the cytosolic enzyme glycerol-3-phosphate dehydrogenase [NAD(+)] to synthesize sn-glycerol 3-phosphate. Second, the mitochondrial outer membrane enzyme glycerol-3-phosphate acyltransferase esterifies an acyl-group to the sn-1 position of sn-glycerol 3-phosphate to form 1-acyl-sn-glycerol 3-phosphate (lysophosphatidic acid or LPA). The next three steps are localized to the endoplasmic reticulum membrane. The enzyme 1-acyl-sn-glycerol-3-phosphate acyltransferase converts LPA into phosphatidic acid (1,2-diacyl-sn-glycerol 3-phosphate) by esterifying an acyl-group to the sn-2 position of the glycerol backbone. Next, magnesium-dependent phosphatidate phosphatase catalyzes the conversion of phosphatidic acid into diacylglycerol. Last, the enzyme diacylglycerol O-acyltransferase synthesizes triacylglycerol from diacylglycerol and a fatty acyl-CoA.

Reactions
1. NADH + Dihydroxyacetone phosphate + Hydrogen Ion => NAD + Glycerol 3-phosphate; enzyme: Glycerol-3-phosphate dehydrogenase [NAD(+)], cytoplasmic (GPD1)
2. Docosanoyl-CoA + Glycerol 3-phosphate => Coenzyme A + LPA(22:0/0:0); enzyme: Glycerol-3-phosphate acyltransferase 1, mitochondrial (GPAM)
3. Linoleoyl-CoA + LPA(22:0/0:0) => Coenzyme A + PA(22:0/18:2(9Z,12Z)); enzyme: 1-acyl-sn-glycerol-3-phosphate acyltransferase alpha (AGPAT1)
4. PA(22:0/18:2(9Z,12Z)) + Water => Phosphate + DG(22:0/18:2(9Z,12Z)/0:0); enzyme: Phosphatidate phosphatase LPIN1 (LPIN1)
5. Docosadienoyl-CoA + DG(22:0/18:2(9Z,12Z)/0:0) => Coenzyme A + TG(22:0/18:2(9Z,12Z)/22:2(13Z,16Z)); enzyme: Diacylglycerol O-acyltransferase 1 (DGAT1)

Linked pathways
Glycolysis via Dihydroxyacetone phosphate

Proteins
Glycerol-3-phosphate acyltransferase 1, mitochondrial (GPAM, Q9HCL2); Glycerol-3-phosphate dehydrogenase [NAD(+)], cytoplasmic (GPD1, P21695); 1-acyl-sn-glycerol-3-phosphate acyltransferase alpha (AGPAT1, Q99943); Diacylglycerol O-acyltransferase 1 (DGAT1, O75907); Phosphatidate phosphatase LPIN1 (LPIN1, Q14693)

Metabolites
Coenzyme A; DG(22:0/18:2(9Z,12Z)/0:0); Dihydroxyacetone phosphate; Docosadienoyl-CoA; Docosanoyl-CoA; Glycerol 3-phosphate; Hydrogen Ion; LPA(22:0/0:0); Linoleoyl-CoA; NAD; NADH; PA(22:0/18:2(9Z,12Z)); Phosphate; TG(22:0/18:2(9Z,12Z)/22:2(13Z,16Z)); Water

References
PMID 18238778, PMID 21873652, PMID 16214399, PMID 8944226, PMID 24549054, PMID 7772607, PMID 14702039, PMID 17974005